Model Exported from COBRA Toolbox (hongzhonglu/yeast_GEM_multi_omics_analysis): Cysteine and methionine metabolism
Organism: Saccharomyces cerevisiae S288C
17 reactions and 17 genes.

1. 5'-methylthioadenosine phosphorylase (r_0075)
   5'-S-methyl-5'-thioadenosine + phosphate => adenine + S-methyl-5-thio-alpha-D-ribose 1-phosphate  (cytoplasm)
   Genes: MEU1 [YLR017W]

2. 5-methylthioribose-1-phosphate isomerase (r_0087)
   S-methyl-5-thio-alpha-D-ribose 1-phosphate <=> S-methyl-5-thio-D-ribulose 1-phosphate  (cytoplasm)
   Genes: MRI1 [YPR118W]

3. 5-methylthio-5-deoxy-D-ribulose 1-phosphate dehydratase (r_0086)
   S-methyl-5-thio-D-ribulose 1-phosphate => 5-(methylsulfanyl)-2,3-dioxopentyl phosphate + H2O  (cytoplasm)
   Genes: MDE1 [YJR024C]
   Note: MetaNetX ID curated (PR #220)

4. 2,3-diketo-5-methylthio-1-phosphopentane degradation reaction (r_0013)
   5-(methylsulfanyl)-2,3-dioxopentyl phosphate + 3 H2O => 4-methylthio-2-oxobutanoate + formate + 6 H+ + phosphate  (cytoplasm)
   Genes: UTR4 [YEL038W] and ADI1 [YMR009W]

5. 2-keto-4-methylthiobutyrate transamination (r_0026)
   4-methylthio-2-oxobutanoate + L-glutamate => 2-oxoglutarate + L-methionine  (cytoplasm)
   Genes: BAT1 [YHR208W] or BAT2 [YJR148W] or ARO8 [YGL202W] or ARO9 [YHR137W]

6. 2-aminobutanoate:2-oxoglutarate aminotransferase (r_4355)
   2-oxobutanoate + L-glutamate <=> 2-oxoglutarate + 2-aminobutanoate  (cytoplasm)
   Note: added after the Biolog update (PR #149); 2-aminobutanoate_N Source

7. methionine adenosyltransferase (r_0726)
   ATP + H2O + L-methionine => diphosphate + phosphate + S-adenosyl-L-methionine  (cytoplasm)
   Genes: SAM2 [YDR502C] or SAM1 [YLR180W]

8. N-Acyl-Aliphatic-L-Amino Acid Amidohydrolase (r_4397)
   H2O + N(alpha)-acetyl-L-methionine <=> acetate + L-methionine  (cytoplasm)
   Note: added after the Biolog update (PR #149); N(alpha)-acetyl-L-methionine_S Source

9. adenosylhomocysteinase (r_0144)
   H2O + S-adenosyl-L-homocysteine => adenosine + L-homocysteine  (cytoplasm)
   Genes: SAH1 [YER043C]

10. 5-methyltetrahydropteroyltriglutamate-homocysteine S-methyltransferase (r_0085)
   5-methyltetrahydropteroyltri-L-glutamic acid + L-homocysteine => L-methionine + tetrahydropteroyltri-L-glutamic acid  (cytoplasm)
   Genes: MET6 [YER091C]

11. methionine synthase (r_0727)
   5-methyltetrahydrofolate + L-homocysteine => L-methionine + THF  (cytoplasm)
   Genes: MET6 [YER091C]
   Note: model.S(601,584) curated (PR #222)

12. Iron sulfur cluster assembly protein 2, mitochondrial (Iron sulfur cluster scaffold protein 2) (r_4325)
   S-sulfanyl-[L-cysteine desulfurase] + [disordered-form [Fe-S] cluster scaffold protein] => S-sulfanyl-[cysteine desulfurase]-[disordered-form scaffold protein] complex  (cytoplasm)
   Genes: ISU2 [YOR226C] or ISU1 [YPL135W]
   Note: added after new annotation (PR #142)

13. 3-Sulfino-L-alanine 4-carboxy-lyase (r_4374)
   H2O + 3-sulfino-L-alanine => H+ + L-alanine + sulphite  (cytoplasm)

14. Amino-Acid N-Acetyltransferase (r_4380)
   coenzyme A + H+ + N-acetyl-L-cysteine <=> acetyl-CoA + L-cysteine  (cytoplasm)

15. homoserine O-trans-acetylase (r_0549)
   acetyl-CoA + L-homoserine => coenzyme A + O-acetyl-L-homoserine  (cytoplasm)
   Genes: MET2 [YNL277W]

16. O-acetylhomoserine (thiol)-lyase (r_0813)
   hydrogen sulfide + O-acetyl-L-homoserine => acetate + L-homocysteine  (cytoplasm)
   Genes: MET17 [YLR303W]
   Note: model.S(601,655) curated (PR #222)

17. L-cysteate bisulfite-lyase (deaminating) (r_4411)
   H2O + L-cysteate => ammonium + H+ + pyruvate + sulphite  (cytoplasm)